One subsystem of SRR9205578.asm1 (Gibbons-Lab/2021_microbiome_course_data), a genome-scale metabolic model of an organism or community that the file does not name: 11 reactions and 4 genes.
The model file names no subsystems; reactions are grouped by the subsystem or pathway that their identifiers have in BiGG, VMH, KEGG or MetaCyc, so a group may be only a fragment of its pathway.

1. TNT nitroreductase 4 Hydroxylamino 2 6 dinitrotoluene
   H+ + 2 Nicotinamide adenine dinucleotide phosphate - reduced + 2 4 6 Trinitrotoluene => 4 Hydroxylamino 2 6 dinitrotoluene + H2O + 2 Nicotinamide adenine dinucleotide phosphate  (cytosol)
   Genes: k141_12_202

2. 2 4 6 dinitrotoluene meisenheimer dihydrideTNT derived hydroxylamines condensation
   4 Hydroxylamino 2 6 dinitrotoluene + 2 4 6 trinitrotoluene Meisenheimer dihydride complex => N N bis 3 5 dinitrotolyl amine + H2O + Nitrite  (cytosol)
   Genes: none (spontaneous)

3. N N bis 3 5 dinitrotolyl  amine extrusion pump
   N N bis 3 5 dinitrotolyl amine [cytosol] + H+ [periplasm] => N N bis 3 5 dinitrotolyl amine [extracellular space] + H+ [cytosol]
   Genes: k141_12_117 and k141_12_119 and k141_43_41

4. TNT nitroreductase 4 Hydroxylamino 2 6 dinitrotoluene
   H+ + 2 Nicotinamide adenine dinucleotide - reduced + 2 4 6 Trinitrotoluene => 4 Hydroxylamino 2 6 dinitrotoluene + H2O + 2 Nicotinamide adenine dinucleotide  (cytosol)
   Genes: k141_12_202

5. TNT nitroreductase 2 Hydroxylamino 4 6 dinitrotoluene
   H+ + 2 Nicotinamide adenine dinucleotide phosphate - reduced + 2 4 6 Trinitrotoluene => 2 Hydroxylamino 4 6 dinitrotoluene + H2O + 2 Nicotinamide adenine dinucleotide phosphate  (cytosol)
   Genes: k141_12_202

6. 2 4 6 dinitrotoluene meisenheimer dihydrideTNT derived hydroxylamines condensation
   2 Hydroxylamino 4 6 dinitrotoluene + 2 4 6 trinitrotoluene Meisenheimer dihydride complex => N 2 methyl 3 5 dinitrophenyl 4 methyl 3 5 dinitroaniline + H2O + Nitrite  (cytosol)
   Genes: none (spontaneous)

7. N  2 methyl 3 5 dinitrophenyl  4 methyl 3 5 dinitroaniline extrusion pump
   N 2 methyl 3 5 dinitrophenyl 4 methyl 3 5 dinitroaniline [cytosol] + H+ [periplasm] => N 2 methyl 3 5 dinitrophenyl 4 methyl 3 5 dinitroaniline [extracellular space] + H+ [cytosol]
   Genes: k141_12_117 and k141_12_119 and k141_43_41

8. TNT nitroreductase 2 Hydroxylamino 4 6 dinitrotoluene
   H+ + 2 Nicotinamide adenine dinucleotide - reduced + 2 4 6 Trinitrotoluene => 2 Hydroxylamino 4 6 dinitrotoluene + H2O + 2 Nicotinamide adenine dinucleotide  (cytosol)
   Genes: k141_12_202

9. TNT nitroreductase Meisenheimer monohydride complex forming
   H+ + Nicotinamide adenine dinucleotide phosphate - reduced + 2 2 4 6 Trinitrotoluene => Nicotinamide adenine dinucleotide phosphate + 2 2 4 6 Trinitrotoluene Meisenheimer monohydride complex  (cytosol)
   Genes: k141_12_202

10. TNT nitroreductase Meisenheimer dihydride complex forming
   H+ + Nicotinamide adenine dinucleotide phosphate - reduced + 2 2 4 6 Trinitrotoluene Meisenheimer monohydride complex => Nicotinamide adenine dinucleotide phosphate + 2 2 4 6 trinitrotoluene Meisenheimer dihydride complex  (cytosol)
   Genes: k141_12_202

11. 2 4 6 trinitrotoluene extrusion pump
   H+ [periplasm] + 2 4 6 Trinitrotoluene [cytosol] => H+ [cytosol] + 2 4 6 Trinitrotoluene [extracellular space]
   Genes: k141_12_117 and k141_12_119 and k141_43_41

Subsystem: Xenobiotic tolerance